One subsystem of AGORA2 Campylobacter coli 2553, a genome-scale metabolic model of Campylobacter coli 2553, version 2.01: 21 reactions and 20 genes.

- 5 Methyltetrahydropteroyltri L glutamate + S-Adenosyl-L-homocysteine + H+ ⇌ S-Adenosyl-L-methionine + Tetrahydropteroyltri L glutamate in the cytosol. Methyltransferase (EC 2.1.1.-), encoded by CCO106_RS06205.
- 3 S-Adenosyl-L-methionine ⇌ 3 5-Methylthioadenosine + 4 H+ + Nicotianamine in the cytosol. S-adenosyl-L-methionine:S-adenosyl-L-methionine 3-amino-3-carboxypropyltransferase, encoded by CCO106_RS01975.
- L-homoserine + Succinyl-CoA → CoA + O-Succinyl-L-homoserine in the cytosol. homoserine O-succinyltransferase (EC 2.3.1.46), encoded by 887316.3.289.peg.
- Hydrogen sulfide + O-Succinyl-L-homoserine → H+ + L-homocysteine + Succinate in the cytosol. O-succinylhomoserine lyase (H2S), irreversible (EC 4.2.99.9), encoded by CCO106_RS08130.
- O-Acetyl-L-homoserine + Reduced thioredoxin + thiosulfate(2-) ⇌ Acetate + H+ + L-homocysteine + Sulfite + Oxidized thioredoxin in the cytosol. O-Acetyl-L-homoserine acetate-lyase (EC 2.5.1.49), encoded by CCO106_RS08130.
- O-Acetyl-L-serine + Reduced thioredoxin + thiosulfate(2-) ⇌ Acetate + L-cysteine + H+ + Sulfite + Oxidized thioredoxin in the cytosol. cysteine synthase (Thiosulfate) (EC 2.5.1.47), encoded by CCO106_RS01975.
- L-cysteine + H2O → Hydrogen sulfide + Ammonium + Pyruvate in the cytosol. Cysteine Desulfhydrase (EC 4.4.1.1), encoded by CCO106_RS09265 or FOC43_RS00630 [WP_002783851.1].
- O-Acetyl-L-homoserine + Hydrogen sulfide → Acetate + H+ + L-homocysteine in the cytosol. O-acetylhomoserine (thiol)-lyase (EC 2.5.1.49), encoded by 887316.3.286.peg.
- L-homocysteine + L-serine → L-cystathionine + H2O in the cytosol. Cystathionine Beta-Synthase (EC 4.2.1.22), encoded by 887316.3.1564_5.peg.
- L-cystathionine + H2O → L-homocysteine + Ammonium + Pyruvate in the cytosol. cystathionine b-lyase (EC 4.4.1.8), encoded by 887316.3.55_18.peg.
- 5-Methyltetrahydrofolate + L-homocysteine → H+ + L-methionine + 5,6,7,8-Tetrahydrofolate in the cytosol. Methionine Synthase (EC 2.1.1.13), no gene assigned.
- ATP + H2O + L-methionine → S-Adenosyl-L-methionine + phosphate + Diphosphate in the cytosol. Methionine Adenosyltransferase (EC 2.5.1.6), encoded by CCO106_RS05705.
- L-Methionine Sulfoxide + Reduced thioredoxin ⇌ H2O + L-methionine + Oxidized thioredoxin in the cytosol. L-methionine-S-oxide reductase, reversible (EC 1.8.4.13, 1.8.4.14), encoded by CCO106_RS07350.
- 5 Methyltetrahydropteroyltri L glutamate + L-homocysteine → L-methionine + Tetrahydropteroyltri L glutamate in the cytosol. 5 methyltetrahydropteroyltriglutamate homocysteine S methyltransferase (EC 2.1.1.14), encoded by 887316.3.557_20.peg or 887316.3.671_18.peg.
- O-Acetyl-L-serine + Hydrogen sulfide → Acetate + L-cysteine + H+ in the cytosol. cysteine synthase (EC 2.5.1.47), encoded by 887316.3.1564_5.peg.
- 3-mercaptopyruvate + Sulfite → Pyruvate + thiosulfate(2-) in the cytosol. 3-Mercaptopyruvate:Cyanide Sulfurtransferase (EC 2.8.1.2), encoded by CCO106_RS07900 or FOC43_RS07090 [WP_002779423.1].
- 3-Mercaptolactate + NAD+ ⇌ H+ + 3-mercaptopyruvate + NADH in the cytosol. 3-Mercaptolactate:NAD+ Oxidoreductase (EC 1.1.1.27), encoded by CCO106_RS06015.
- hydrogen cyanide + 3-mercaptopyruvate → H+ + Pyruvate + thiocyanate in the cytosol. 3-Mercaptopyruvate Sulfurtransferase (EC 2.8.1.2), encoded by CCO106_RS07900 or FOC43_RS07090 [WP_002779423.1].
- S-Ribosyl-L-homocysteine → 4,5-dihydroxy-2,3-pentanedione + L-homocysteine in the cytosol. S-ribosylhomocysteine cleavage enzyme (EC 4.4.1.21), encoded by WP_002784381.1 or CCO106_RS06220.
- Acetyl-CoA + L-serine → O-Acetyl-L-serine + CoA in the cytosol. Serine acetyltransferase (EC 2.3.1.30), encoded by 887316.3.1354_1.peg.
- L-serine → Ammonium + Pyruvate in the cytosol. L-Serine Ammonia-Lyase Ec:4.3.1.17, encoded by CCO106_RS01150 and CCO106_RS01150.

Genes: CCO106_RS06205, 887316.3.286.peg, CCO106_RS08130, CCO106_RS01975, CCO106_RS09265, FOC43_RS00630, 887316.3.1564_5.peg, 887316.3.55_18.peg, CCO106_RS07900, FOC43_RS07090, 887316.3.289.peg, CCO106_RS06015, CCO106_RS05705, CCO106_RS07350, 887316.3.557_20.peg, 887316.3.671_18.peg, WP_002784381.1, CCO106_RS06220, 887316.3.1354_1.peg, CCO106_RS01150

Subsystem: Methionine and cysteine metabolism